Path2Models BMID000000141262: Purine metabolism
Organism: Zymomonas mobilis subsp. mobilis (strain ATCC 31821 / ZM4 / CP4)
67 reactions and 54 genes.
The model assigns no subsystems; reactions are grouped by the KEGG pathway of their KEGG reaction, so a group may be only a fragment of its pathway. Arrows are two-way because the pipeline did not curate directions.

1. ATP:pyruvate 2-O-phosphotransferase, EC 2.7.1.40
   pyruvate + ATP <=> H(+) + ADP + phosphoenolpyruvate  (intracellular)
   Genes: ZMO0152
   KEGG R00200

2. GTP:pyruvate 2-O-phosphotransferase, EC 2.7.1.40
   H(+) + pyruvate + GTP <=> H(+) + GDP(2-) + phosphoenolpyruvate  (intracellular)
   Genes: ZMO0152
   KEGG R00430

3. 2'-Deoxyguanosine 5'-diphosphate:oxidized-thioredoxin 2'-oxidoreductase, EC 1.17.4.1
   thioredoxin + GDP(2-) <=> thioredoxin disulfide + H2O + dGDP  (intracellular)
   Genes: ZMO0443 or ZMO1039
   KEGG R02019

4. ATP:dGMP phosphotransferase, EC 2.7.4.12, 2.7.4.8
   dGDP + ADP <=> ATP + dGMP(2-)  (intracellular)
   Genes: ZMO0433
   KEGG R02090

5. 2'-Deoxyguanosine 5'-monophosphate phosphohydrolase, EC 3.1.3.2, 3.1.3.31, 3.1.3.5, 3.1.3.6, 3.6.1.11
   H2O + dGMP(2-) <=> 2'-deoxyguanosine + phosphate  (intracellular)
   Genes: ZMO0985
   KEGG R01968

6. dGTP triphosphohydrolase, EC 3.1.5.1
   H2O + dGTP(3-) <=> H(+) + triphosphate(4-) + 2'-deoxyguanosine  (intracellular)
   Genes: ZMO0842 or ZMO1485
   KEGG R01856

7. ATP:deoxyguanosine 5'-phosphotransferase, EC 2.7.1.113, 2.7.1.74
   H(+) + dGMP(2-) + ADP <=> ATP + 2'-deoxyguanosine  (intracellular)
   Genes: ZMO0985
   KEGG R01967

8. 2'-Deoxyguanosine 5'-triphosphate diphosphohydrolase, EC 3.5.4.25, 3.6.1.-, 3.6.1.19, 3.6.1.23, 3.6.1.55, 3.6.1.56
   H2O + dGTP(3-) <=> H(+) + diphosphate(3-) + dGMP(2-)  (intracellular)
   Genes: ZMO0013
   KEGG R01855

9. 5-phosphoribosylamine:diphosphate phospho-alpha-D-ribosyltransferase (glutamate-amidating), EC 2.4.2.14
   H2O + L-glutamine zwitterion + 5-phosphoribosyl diphosphate <=> diphosphate(3-) + 5-phosphonato-D-ribosylaminium(1-) + L-glutamate  (intracellular)
   Genes: ZMO1557
   KEGG R01072

10. Xanthosine-5'-phosphate:L-glutamine amido-ligase (AMP-forming), EC 6.3.4.1, 6.3.5.2
   H2O + 5'-xanthylate(2-) + ATP + L-glutamine zwitterion <=> 2 H(+) + diphosphate(3-) + GMP(3-) + AMP + L-glutamate  (intracellular)
   Genes: ZMO1267 or ZMO1855
   KEGG R01231

11. 5'-Phosphoribosylformylglycinamide:L-glutamine amido-ligase (ADP-forming), EC 6.3.5.3
   H2O + ATP + L-glutamine zwitterion + N(2)-formyl-N(1)-(5-phospho-D-ribosyl)glycinamide(2-) <=> H(+) + 2-(Formamido)-N1-(5-prime-phosphoribosyl)acetamidine + ADP + L-glutamate + phosphate  (intracellular)
   Genes: ZMO0820 or ZMO1531 or ZMO1532
   KEGG R04463

12. 2-(Formamido)-N1-(5-phosphoribosyl)acetamidine cyclo-ligase (ADP-forming), EC 6.3.3.1
   H(+) + ATP + 2-(Formamido)-N1-(5-prime-phosphoribosyl)acetamidine <=> H(+) + 5-amino-1-(5-phosphonato-D-ribosyl)imidazol-3-ium + ADP + phosphate  (intracellular)
   Genes: ZMO0709
   KEGG R04208

13. 5-amino-1-(5-phospho-D-ribosyl)imidazole:carbon-dioxide ligase (ADP-forming), EC 6.3.4.18
   2 H(+) + 5-carboxylatoamino-1-(5-O-phosphonato-D-ribosyl)imidazole(3-) + ADP + phosphate <=> ATP + 5-amino-1-(5-phosphonato-D-ribosyl)imidazol-3-ium + bicarbonate  (intracellular)
   Genes: ZMO1421
   KEGG R07404

14. Xanthosine-5'-phosphate:ammonia ligase (AMP-forming), EC 6.3.4.1, 6.3.5.2
   2 H(+) + diphosphate(3-) + GMP(3-) + AMP <=> NH4(+) + 5'-xanthylate(2-) + ATP  (intracellular)
   Genes: ZMO1267 or ZMO1855
   KEGG R01230

15. Deoxyadenosine aminohydrolase, EC 3.5.4.17, 3.5.4.4
   H(+) + H2O + 2'-deoxyadenosine <=> NH4(+) + 2'-deoxyinosine  (intracellular)
   Genes: ZMO0655 or ZMO0971
   KEGG R02556

16. Adenosine aminohydrolase, EC 3.5.4.4
   H(+) + H2O + adenosine <=> NH4(+) + inosine  (intracellular)
   Genes: ZMO0655 or ZMO0971
   KEGG R01560

17. Inosine 5'-monophosphate phosphohydrolase, EC 3.1.3.1, 3.1.3.31, 3.1.3.5
   inosine + phosphate <=> IMP(2-) + H2O  (intracellular)
   Genes: ZMO0985
   KEGG R01126

18. IMP:L-aspartate ligase (GDP-forming), EC 6.3.4.4
   H(+) + IMP(2-) + L-aspartate(1-) + GTP <=> 2 H(+) + GDP(2-) + N(6)-(1,2-dicarboxylatoethyl)-AMP(4-) + phosphate  (intracellular)
   Genes: ZMO1687
   KEGG R01135

19. N6-(1,2-dicarboxyethyl)AMP AMP-lyase (fumarate-forming), EC 4.3.2.2
   AMP + fumarate(2-) <=> N(6)-(1,2-dicarboxylatoethyl)-AMP(4-)  (intracellular)
   Genes: ZMO0662
   KEGG R01083

20. ATP:GMP phosphotransferase, EC 2.7.4.8
   H(+) + GMP(3-) + ATP <=> GDP(2-) + ADP  (intracellular)
   Genes: ZMO0433
   KEGG R00332

21. guanosine-3',5'-bis(diphosphate) 3'-diphosphohydrolase, EC 3.1.7.2
   H(+) + guanosine 3',5'-bis(diphosphate) + H2O <=> diphosphate(3-) + GDP(2-)  (intracellular)
   Genes: ZMO0086
   KEGG R00336

22. polyribonucleotide:phosphate guanylyltransferase, EC 2.7.7.8
   A 3'-phosphopolynucleotide + phosphate <=> GDP(2-) + A 3'-phosphopolynucleotide  (intracellular)
   Genes: ZMO0549
   KEGG R00439

23. polyribonucleotide:phosphate adenylyltransferase, EC 2.7.7.8
   A 3'-phosphopolynucleotide + phosphate <=> A 3'-phosphopolynucleotide + ADP  (intracellular)
   Genes: ZMO0549
   KEGG R00437

24. ATP:polynucleotide adenylyltransferase, EC 2.7.7.19, 2.7.7.48, 2.7.7.6
   ATP + A 3'-phosphopolynucleotide <=> diphosphate(3-) + A 3'-phosphopolynucleotide  (intracellular)
   Genes: ZMO0541 or ZMO0731 or ZMO0732 or ZMO1720
   KEGG R00435

25. GTP:RNA guanylyltransferase (DNA-directed), EC 2.7.7.48, 2.7.7.6
   A 3'-phosphopolynucleotide + GTP <=> diphosphate(3-) + A 3'-phosphopolynucleotide  (intracellular)
   Genes: ZMO0541 or ZMO0731 or ZMO0732 or ZMO1720
   KEGG R00441

26. Deoxyadenosine 5'-triphosphate:DNA deoxynucleotidyltransferase (DNA-directed), EC 2.7.7.7
   diphosphate(3-) + DNA <=> dATP + DNA  (intracellular)
   Genes: ZMO0039 or ZMO0227 or ZMO0861 or ZMO0980 or ZMO1091 or ZMO1308 or ZMO1433 or ZMO1538
   KEGG R00375

27. 2'-Deoxyadenosine 5'-triphosphate:oxydized-thioredoxin 2'-oxidoreductase, EC 1.17.4.2
   thioredoxin + ATP <=> thioredoxin disulfide + H2O + dATP  (intracellular)
   Genes: ZMO1025
   KEGG R02014

28. dATP:pyruvate 2-O-phosphotransferase, EC 2.7.1.40
   pyruvate + dATP <=> H(+) + dADP + phosphoenolpyruvate  (intracellular)
   Genes: ZMO0152
   KEGG R01138

29. 2'-Deoxyadenosine 5'-diphosphate:oxidized-thioredoxin 2'-oxidoreductase, EC 1.17.4.1
   thioredoxin + ADP <=> thioredoxin disulfide + H2O + dADP  (intracellular)
   Genes: ZMO0443 or ZMO1039
   KEGG R02017

30. ATP:dAMP phosphotransferase, EC 2.7.4.11, 2.7.4.3
   dADP + ADP <=> ATP + dAMP  (intracellular)
   Genes: ZMO0538
   KEGG R01547

31. 2'-Deoxyadenosine 5'-monophosphate phosphohydrolase, EC 3.1.3.5
   H2O + dAMP <=> 2'-deoxyadenosine + phosphate  (intracellular)
   Genes: ZMO0985
   KEGG R02088

32. ATP:deoxyadenosine 5'-phosphotransferase, EC 2.7.1.74, 2.7.1.76
   H(+) + dAMP + ADP <=> ATP + 2'-deoxyadenosine  (intracellular)
   Genes: ZMO0985
   KEGG R02089

33. ATP:dADP phosphotransferase, EC 2.7.4.6
   ATP + dADP <=> dATP + ADP  (intracellular)
   Genes: ZMO0152
   KEGG R01137

34. 2'-Deoxyguanosine 5'-triphosphate:oxydized-thioredoxin 2'-oxidoreductase, EC 1.17.4.2
   thioredoxin + GTP <=> thioredoxin disulfide + H2O + dGTP(3-)  (intracellular)
   Genes: ZMO1025
   KEGG R02020

35. Deoxyguanosine 5'-triphosphate:DNA deoxynucleotidyltransferase (DNA-directed), EC 2.7.7.7
   diphosphate(3-) + DNA <=> dGTP(3-) + DNA  (intracellular)
   Genes: ZMO0039 or ZMO0227 or ZMO0861 or ZMO0980 or ZMO1091 or ZMO1308 or ZMO1433 or ZMO1538
   KEGG R00376

36. dGTP:pyruvate 2-O-phosphotransferase, EC 2.7.1.40
   pyruvate + dGTP(3-) <=> H(+) + dGDP + phosphoenolpyruvate  (intracellular)
   Genes: ZMO0152
   KEGG R01858

37. ATP:dGDP phosphotransferase, EC 2.7.4.6
   H(+) + ATP + dGDP <=> dGTP(3-) + ADP  (intracellular)
   Genes: ZMO0152
   KEGG R01857

38. ATP:sulfate adenylyltransferase, EC 2.7.7.4
   H(+) + ATP + sulfate <=> diphosphate(3-) + adenosine 5'-phosphosulfate  (intracellular)
   Genes: ZMO0004 or ZMO0005
   KEGG R00529

39. ATP:adenylylsulfate 3'-phosphotransferase, EC 2.7.1.25
   H(+) + 3'-phosphoadenosine-5'-phosphosulfate + ADP <=> adenosine 5'-phosphosulfate + ATP  (intracellular)
   Genes: ZMO0003 or ZMO0734
   KEGG R00509

40. Inosine 5'-triphosphate pyrophosphohydrolase, EC 3.6.1.-, 3.6.1.19, 3.6.1.8
   H2O + ITP(3-) <=> H(+) + diphosphate(3-) + IMP(2-)  (intracellular)
   Genes: ZMO1095 or ZMO0013
   KEGG R00720

41. IMP:NAD+ oxidoreductase, EC 1.1.1.205
   H(+) + NADH(2-) + 5'-xanthylate(2-) <=> IMP(2-) + H2O + NAD(+)  (intracellular)
   Genes: ZMO1321
   KEGG R01130

42. IMP 1,2-hydrolase (decyclizing), EC 2.1.2.3, 3.5.4.10
   IMP(2-) + H2O <=> 5-formamido-1-(5-phospho-D-ribosyl)imidazole-4-carboxamide(2-)  (intracellular)
   Genes: ZMO0027
   KEGG R01127

43. 10-Formyltetrahydrofolate:5'-phosphoribosyl-5-amino-4-imidazolecarboxamide formyltransferase, EC 2.1.2.3
   10-formyltetrahydrofolate(2-) + 5-amino-1-(5-phospho-D-ribosyl)imidazole-4-carboxamide(2-) <=> 5-formamido-1-(5-phospho-D-ribosyl)imidazole-4-carboxamide(2-) + (6S)-5,6,7,8-tetrahydrofolate  (intracellular)
   Genes: ZMO0027 or ZMO0454 or ZMO0708
   KEGG R04560

44. 5-formaminoimidazole-4-carboxamide-1-beta-D-ribofuranosyl 5'-monophosphate synthetase, EC 6.3.4.-
   ATP + 5-amino-1-(5-phospho-D-ribosyl)imidazole-4-carboxamide(2-) + formate <=> 5-formamido-1-(5-phospho-D-ribosyl)imidazole-4-carboxamide(2-) + ADP + phosphate  (intracellular)
   Genes: ZMO0027
   KEGG R06975

45. 10-Formyltetrahydrofolate:5'-phosphoribosylglycinamide formyltransferase, EC 2.1.2.2
   H(+) + N(2)-formyl-N(1)-(5-phospho-D-ribosyl)glycinamide(2-) + (6S)-5,6,7,8-tetrahydrofolate <=> 10-formyltetrahydrofolate(2-) + N(1)-(5-phospho-D-ribosyl)glycinamide(1-)  (intracellular)
   Genes: ZMO0708 or ZMO0027 or ZMO0454
   KEGG R04325

46. 5-Phospho-D-ribosylamine:glycine ligase (ADP-forming), EC 6.3.4.13
   H(+) + N(1)-(5-phospho-D-ribosyl)glycinamide(1-) + ADP + phosphate <=> glycine + ATP + 5-phosphonato-D-ribosylaminium(1-)  (intracellular)
   Genes: ZMO0299
   KEGG R04144

47. GTP diphosphohydrolase (diphosphate-forming), EC 3.5.4.25, 3.6.1.19, 3.6.1.55, 3.6.1.8, 3.6.1.9
   H2O + GTP <=> H(+) + diphosphate(3-) + GMP(3-)  (intracellular)
   Genes: ZMO1095 or ZMO0013
   KEGG R00426

48. Guanosine 5'-monophosphate phosphohydrolase, EC 3.1.3.1, 3.1.3.2, 3.1.3.25, 3.1.3.31, 3.1.3.5, 3.1.3.6, 3.6.1.11
   guanosine + phosphate <=> GMP(3-) + H2O  (intracellular)
   Genes: ZMO0985
   KEGG R01227

49. GMP:diphosphate 5-phospho-alpha-D-ribosyltransferase, EC 2.4.2.22, 2.4.2.7, 2.4.2.8
   guanine + 5-phosphoribosyl diphosphate <=> diphosphate(3-) + GMP(3-)  (intracellular)
   Genes: ZMO0656
   KEGG R01229

50. XTP pyrophosphohydrolase, EC 3.6.1.-, 3.6.1.19
   H(+) + diphosphate(3-) + 5'-xanthylate(2-) <=> XTP(3-) + H2O  (intracellular)
   Genes: ZMO0013
   KEGG R02720

51. XMP:pyrophosphate phosphoribosyltransferase, EC 2.4.2.22, 2.4.2.8
   9H-xanthine + 5-phosphoribosyl diphosphate <=> diphosphate(3-) + 5'-xanthylate(2-)  (intracellular)
   Genes: ZMO0656
   KEGG R02142

52. ATP diphosphohydrolase (diphosphate-forming), EC 3.6.1.8, 6.5.1.1, 6.5.1.3
   H2O + ATP <=> H(+) + diphosphate(3-) + AMP  (intracellular)
   Genes: ZMO1095
   KEGG R00087

53. 2'-Deoxyinosine-5'-triphosphate pyrophosphohydrolase, EC 3.6.1.-, 3.6.1.19
   dITP + H2O <=> H(+) + diphosphate(3-) + dIMP  (intracellular)
   Genes: ZMO0013
   KEGG R03531

54. Xanthosine 5'-phosphate phosphohydrolase, EC 3.1.3.5
   H2O + 5'-xanthylate(2-) <=> xanthosine + phosphate  (intracellular)
   Genes: ZMO0985
   KEGG R02719

55. ATP:GDP phosphotransferase, EC 2.7.4.6, 2.7.4.8
   H(+) + GTP + ADP <=> ATP + GDP(2-)  (intracellular)
   Genes: ZMO0152
   KEGG R00330

56. Guanine aminohydrolase, EC 3.5.4.3
   H(+) + H2O + guanine <=> NH4(+) + 9H-xanthine  (intracellular)
   Genes: ZMO0939
   KEGG R01676

57. ATP:D-ribose-5-phosphate diphosphotransferase, EC 2.7.6.1
   H(+) + AMP + 5-phosphoribosyl diphosphate <=> ATP + D-ribose 5-phosphate  (intracellular)
   Genes: ZMO1519
   KEGG R01049

58. ADP-ribose ribophosphohydrolase, EC 3.6.1.-, 3.6.1.13, 3.6.1.21, 3.6.1.53
   H2O + ADP-D-ribose <=> 2 H(+) + AMP + D-ribose 5-phosphate  (intracellular)
   Genes: ZMO1041
   KEGG R01054

59. 1-(5'-Phosphoribosyl)-5-amino-4-(N-succinocarboxamide)-imidazole AMP-lyase, EC 4.3.2.2
   (2S)-2-[5-amino-1-(5-O-phosphonato-beta-D-ribosyl)imidazole-4-carboxamido]succinate <=> 5-amino-1-(5-phospho-D-ribosyl)imidazole-4-carboxamide(2-) + fumarate(2-)  (intracellular)
   Genes: ZMO0662
   KEGG R04559

60. 1-(5-Phosphoribosyl)-5-amino-4-carboxyimidazole:L-aspartate ligase (ADP-forming), EC 6.3.2.6
   H(+) + (2S)-2-[5-amino-1-(5-O-phosphonato-beta-D-ribosyl)imidazole-4-carboxamido]succinate + ADP + phosphate <=> ATP + L-aspartate(1-) + 5-amino-1-(5-phosphonato-D-ribosyl)imidazole-4-carboxylate  (intracellular)
   Genes: ZMO1052
   KEGG R04591

61. 5-carboxyamino-1-(5-phospho-D-ribosyl)imidazole carboxymutase, EC 5.4.99.18
   5-amino-1-(5-phosphonato-D-ribosyl)imidazole-4-carboxylate <=> 5-carboxylatoamino-1-(5-O-phosphonato-D-ribosyl)imidazole(3-)  (intracellular)
   Genes: ZMO1420
   KEGG R07405

62. ATP:AMP phosphotransferase, EC 2.7.4.3
   AMP + ATP <=> 2 ADP  (intracellular)
   Genes: ZMO0538
   KEGG R00127

63. guanosine 3'-diphosphate 5'-triphosphate 5'-phosphohydrolase, EC 3.6.1.11, 3.6.1.40
   2 H(+) + guanosine 3',5'-bis(diphosphate) + phosphate <=> H(+) + guanosine 3'-diphosphate 5'-triphosphate + H2O  (intracellular)
   Genes: ZMO0403 or ZMO0713
   KEGG R03409

64. ATP phosphohydrolase, EC 3.6.3.6
   H2O + ATP <=> H(+) + ADP + phosphate  (intracellular)
   Genes: ZMO1095
   KEGG R00086

65. ATP:ADP phosphatransferase, EC 2.4.2.12, 2.7.4.6, 3.6.4.10
   ATP + ADP <=> ATP + ADP  (intracellular)
   Genes: ZMO0152
   KEGG R00124

66. ATP:adenosine 5'-phosphotransferase, EC 2.7.1.20, 2.7.1.74
   H(+) + AMP + ADP <=> adenosine + ATP  (intracellular)
   Genes: ZMO0985
   KEGG R00185

67. Adenosine 5'-monophosphate phosphohydrolase, EC 3.1.3.1, 3.1.3.2, 3.1.3.31, 3.1.3.5, 3.1.3.6, 3.6.1.11, 3.6.1.5, 3.6.1.9
   adenosine + phosphate <=> AMP + H2O  (intracellular)
   Genes: ZMO0985
   KEGG R00183